Pentose phosphate pathway - Candidatus Arthromitus sp. SFB-mouse-NL
KEGG pathway aso00030
Organism: Candidatus Arthromitus sp. SFB-mouse-NL (Prokaryotes > Bacteria > Clostridia > Neoarthromitus)
Genes are placed on KEGG's reference pathway by orthology. The organism may not use every step.
Class: Metabolism > Carbohydrate metabolism

The pentose phosphate pathway is a process of glucose turnover that produces NADPH as reducing equivalents and pentoses as essential parts of nucleotides. There are two different phases in the pathway. One is irreversible oxidative phase in which glucose-6P is converted to ribulose-5P by oxidative decarboxylation, and NADPH is generated. The other is reversible non-oxidative phase in which phosphorylated sugars are interconverted to generate xylulose-5P, ribulose-5P, and ribose-5P. Phosphoribosyl pyrophosphate (PRPP) formed from ribose-5P is an activated compound used in the biosynthesis of histidine and purine/pyrimidine nucleotides. This pathway map also shows the Entner-Doudoroff pathway where 6-P-gluconate is dehydrated and then cleaved into pyruvate and glyceraldehyde-3P.

## Pentose phosphate pathway (Pentose phosphate cycle) (module M00004, partly present)
Step 1: beta-D-Glucose 6-phosphate => D-Glucono-1,5-lactone 6-phosphate. beta-D-Glucose 6-phosphate + NADP+ <=> D-Glucono-1,5-lactone 6-phosphate + NADPH + H+ (R02736, EC 1.1.1.363, 1.1.1.49). Catalysed by glucose-6-phosphate 1-dehydrogenase: zwf (SFBmNL_00431). Alternatively: beta-D-Glucose 6-phosphate + NAD+ <=> D-Glucono-1,5-lactone 6-phosphate + NADH + H+ (R10907, EC 1.1.1.363). Catalysed by glucose-6-phosphate 1-dehydrogenase: zwf.
Step 2: D-Glucono-1,5-lactone 6-phosphate => 6-Phospho-D-gluconate. Reaction R02035. No gene is listed for this step.
Step 3: 6-Phospho-D-gluconate => D-Ribulose 5-phosphate. 6-Phospho-D-gluconate + NADP+ <=> D-Ribulose 5-phosphate + CO2 + NADPH + H+ (R01528, EC 1.1.1.44). Catalysed by 6-phosphogluconate dehydrogenase: gnd (SFBmNL_00430). Alternatively: 6-Phospho-D-gluconate + NAD+ <=> D-Ribulose 5-phosphate + CO2 + NADH + H+ (R10221, EC 1.1.1.343). Catalysed by 6-phosphogluconate dehydrogenase: gnd.
Step 4: D-Ribulose 5-phosphate <=> D-Xylulose 5-phosphate (R01529, EC 5.1.3.1). Catalysed by ribulose-phosphate 3-epimerase: SFBmNL_00350.
Step 5: From the product of step 3: D-Ribulose 5-phosphate <=> D-Ribose 5-phosphate. D-Ribose 5-phosphate <=> D-Ribulose 5-phosphate (R01056, EC 5.3.1.6). Catalysed by ribose 5-phosphate isomerase B: rpiB (SFBmNL_00632).
Step 6: D-Ribose 5-phosphate + D-Xylulose 5-phosphate <=> Sedoheptulose 7-phosphate + D-Glyceraldehyde 3-phosphate. Sedoheptulose 7-phosphate + D-Glyceraldehyde 3-phosphate <=> D-Ribose 5-phosphate + D-Xylulose 5-phosphate (R01641, EC 2.2.1.1). Catalysed by transketolase: SFBmNL_01606, SFBmNL_01607.
Step 7: Sedoheptulose 7-phosphate + D-Glyceraldehyde 3-phosphate <=> D-Erythrose 4-phosphate + D-Fructose 6-phosphate. Reaction R08575. No gene is listed for this step.
Step 8: D-Erythrose 4-phosphate + D-Xylulose 5-phosphate <=> D-Fructose 6-phosphate + D-Glyceraldehyde 3-phosphate. D-Fructose 6-phosphate + D-Glyceraldehyde 3-phosphate <=> D-Erythrose 4-phosphate + D-Xylulose 5-phosphate (R01067, EC 2.2.1.1). Catalysed by transketolase: SFBmNL_01606, SFBmNL_01607.
Step 9: D-Fructose 6-phosphate <=> alpha-D-Glucose 6-phosphate. alpha-D-Glucose 6-phosphate <=> D-Fructose 6-phosphate (R13199, EC 5.3.1.9). Catalysed by glucose-6-phosphate isomerase: pgi (SFBmNL_01157).
Step 10: alpha-D-Glucose 6-phosphate <=> beta-D-Glucose 6-phosphate (R02739, EC 5.3.1.9). Catalysed by glucose-6-phosphate isomerase: pgi.

## Formaldehyde assimilation, ribulose monophosphate pathway (module M00345, partly present)
Step 1: D-Ribulose 5-phosphate + Formaldehyde <=> D-arabino-Hex-3-ulose 6-phosphate. Reaction R05338. No gene is listed for this step.
Step 2: D-arabino-Hex-3-ulose 6-phosphate <=> D-Fructose 6-phosphate. Reaction R05339. No gene is listed for this step.
Step 3: D-Fructose 6-phosphate => D-Fructose 1,6-bisphosphate. ATP + D-Fructose 6-phosphate <=> ADP + D-Fructose 1,6-bisphosphate (R00756, EC 2.7.1.11). Catalysed by 6-phosphofructokinase 1: pfkA1 (SFBmNL_00099); ATP-dependent phosphofructokinase / diphosphate-dependent phosphofructokinase: pfkA2 (SFBmNL_01301).
Step 4: D-Fructose 1,6-bisphosphate <=> D-Glyceraldehyde 3-phosphate. D-Fructose 1,6-bisphosphate <=> Glycerone phosphate + D-Glyceraldehyde 3-phosphate (R01068, EC 4.1.2.13). Catalysed by fructose-bisphosphate aldolase, class II: fba (SFBmNL_01385).

## Further reactions
* D-Ribose 5-phosphate <=> 5-Phospho-alpha-D-ribose 1-diphosphate. ATP + D-Ribose 5-phosphate <=> AMP + 5-Phospho-alpha-D-ribose 1-diphosphate (R01049, EC 2.7.6.1). Catalysed by ribose-phosphate pyrophosphokinase: prsA (SFBmNL_01589).
* D-Fructose 6-phosphate <=> D-Fructose 1,6-bisphosphate. Diphosphate + D-Fructose 6-phosphate <=> Orthophosphate + D-Fructose 1,6-bisphosphate (R00764, EC 2.7.1.90). Catalysed by ATP-dependent phosphofructokinase / diphosphate-dependent phosphofructokinase: pfkA2.
* alpha-D-Glucose 6-phosphate <=> beta-D-Fructose 6-phosphate (R02740, EC 5.3.1.9). Catalysed by glucose-6-phosphate isomerase: pgi.
* D-Ribose <=> D-Ribose 5-phosphate. ATP + D-Ribose <=> ADP + D-Ribose 5-phosphate (R01051, EC 2.7.1.15). Catalysed by ribokinase: SFBmNL_00728.
* alpha-D-Ribose 1-phosphate <=> D-Ribose 5-phosphate (R01057, EC 5.4.2.2, 5.4.2.7). Catalysed by phosphoglucomutase: SFBmNL_01000; phosphopentomutase: deoB (SFBmNL_01204).
* 2-Deoxy-D-ribose 1-phosphate <=> 2-Deoxy-D-ribose 5-phosphate (R02749, EC 5.4.2.7). Catalysed by phosphopentomutase: deoB.
* 2-Deoxy-D-ribose 5-phosphate <=> D-Glyceraldehyde 3-phosphate. 2-Deoxy-D-ribose 5-phosphate <=> D-Glyceraldehyde 3-phosphate + Acetaldehyde (R01066, EC 4.1.2.4). Catalysed by deoxyribose-phosphate aldolase: deoC (SFBmNL_00703).
* Deoxyribose <=> 2-Deoxy-D-ribose 5-phosphate. 2-Deoxy-D-ribose 5-phosphate + ADP <=> Deoxyribose + ATP (R02750, EC 2.7.1.15). Catalysed by ribokinase: SFBmNL_00728.

## Modules complete in this genome
* PRPP biosynthesis, ribose-5P => PRPP (M00005)
